47839.7 (emmamglass/ProbioticsAndWomensHealth): Arginine and proline metabolism
Organism: Mycobacterium triplex
38 reactions and 80 genes.
The model file names no subsystems; reactions are grouped by the subsystem or pathway that their identifiers have in BiGG, VMH, KEGG or MetaCyc, so a group may be only a fragment of its pathway.
The model names genes by KEGG entries, such as lagg:B0E33_10030. These are probably homologs, not this organism's own genes.

1. 4-Guanidinobutanamide amidohydrolase (rxn38142_c), EC 3.5.1.4
   4-Guanidinobutanamide + H2O → 4-Guanidinobutanoate + NH3  (cytosol)
   Genes: lagg:B0E33_10030 or mfj:MFLOJ_49270 or mvq:MYVA_1393 or mfj:MFLOJ_53670 or mfj:MFLOJ_04090 or mfj:MFLOJ_16190

2. 1-Pyrroline-4-hydroxy-2-carboxylate aminohydrolase (decyclizing) (rxn01635_c), EC 3.5.4.22
   2,5-Dioxopentanoate + NH3 → 1-Pyrroline-4-hydroxy-2-carboxylate + H2O + H+  (cytosol)
   Genes: kbs:EPA93_43780

3. 5-Aminopentanoate:lipoate oxidoreductase (cyclizing) (rxn15368_c), EC 1.21.4.1
   (R)-Lipoic acid + 5-Aminopentanoate ⇌ D-Proline + Dihydrolipoate  (cytosol)
   Genes: mfj:MFLOJ_31500 or mfj:MFLOJ_58430 or mfj:MFLOJ_03040 or mfj:MFLOJ_02940 or mfj:MFLOJ_45090 or mfj:MFLOJ_38280 or mit:OCO_24550 or mfj:MFLOJ_58450 or mnv:MNVI_14290 or myo:OEM_16150 or mdu:MDUV_00200 or mfj:MFLOJ_46000 or mfj:MFLOJ_38680 or mfj:MFLOJ_31970 or mav:MAV_2461 or mfj:MFLOJ_00280

4. D-Proline:oxygen oxidoreductase (deaminating) (rxn02071_c), EC 1.4.3.3
   O2 + D-Proline → 1-Pyrroline-2-carboxylate + H2O2  (cytosol)
   Genes: mfj:MFLOJ_05330

5. Creatinine iminohydrolase (rxn02090_c), EC 3.5.4.1, 3.5.4.21
   Creatinine + H2O + H+ ⇌ N-Methylhydantoin + NH3  (cytosol)
   Genes: sfa:Sfla_2548

6. Urea-1-carboxylate amidohydrolase (rxn00002_c), EC 3.5.1.54
   Allophanate + H2O + 3 H+ → 2 CO2 + 2 NH3  (cytosol)
   Genes: acb:A1S_1269 or mfj:MFLOJ_05010

7. 2-N-acetyl-L-ornithine:2-oxoglutarate 5-aminotransferase (rxn30089_c), EC 2.6.1.11
   2-Oxoglutarate + N-Acetylornithine ⇌ 2-Acetamido-5-oxopentanoate + L-Glutamate  (cytosol)
   Genes: mfj:MFLOJ_09250

8. Amino-Acid N-Acetyltransferase (rxn33610_c), EC 2.3.1.1
   Acetyl-CoA + L-Glutamate → N-Acetyl-L-glutamate + CoA + H+  (cytosol)
   Genes: acp:A2cp1_1084 or kal:KALB_932 or phw:G7075_01715 or mfj:MFLOJ_09270 or mfj:MFLOJ_28490 or mfj:MFLOJ_14570

9. ACETYLGLUTKIN-RXN (rxn30332_c), EC 2.7.2.8
   ATP + N-Acetyl-L-glutamate ⇌ n-acetylglutamyl-phosphate + ADP  (cytosol)
   Genes: mfj:MFLOJ_09260

10. N-Acetyl-G-Glutamyl-Phosphate Reductase, Irreversible, Mitochondrial (rxn30339_c), EC 1.2.1.38
   NADPH + H+ + n-acetylglutamyl-phosphate ⇌ NADP + Phosphate + 2-Acetamido-5-oxopentanoate  (cytosol)
   Genes: mfj:MFLOJ_09280

11. 2-N-acetyl-L-ornithine:L-glutamate N-acetyltransferase (rxn38121_c), EC 2.3.1.35
   N-Acetylornithine + L-Glutamate ⇌ Ornithine + N-Acetyl-L-glutamate  (cytosol)
   Genes: mfj:MFLOJ_09270

12. L-Ornithine:2-oxo-acid aminotransferase (rxn33315_c), EC 2.6.1.13
   2-Oxoglutarate + Ornithine ⇌ L-Glutamate + L-Glutamate5-semialdehyde  (cytosol)
   Genes: mfj:MFLOJ_54210 or gom:D7316_01594

13. L-Glutamate 5-semialdehyde:NAD+ oxidoreductase (rxn33820_c), EC 1.2.1.88, 1.5.1.12
   H2O + NAD + L-Glutamate5-semialdehyde ⇌ NADH + L-Glutamate + 2 H+  (cytosol)
   Genes: slw:BRW62_04035 or mfj:MFLOJ_48530

14. L-erythro-4-Hydroxyglutamate:2-oxoglutarate aminotransferase (rxn32253_c), EC 2.6.1.1, 2.6.1.23
   (2S,4R)-2-amino-4-hydroxypentanedioate + 2-Oxoglutarate ⇌ (2R)-2-hydroxy-4-oxopentanedioate + L-Glutamate  (cytosol)
   Genes: dge:Dgeo_1627

15. ATP-L-glutamate 5-phosphotransferase (rxn38123_c), EC 2.7.2.11
   ATP + L-Glutamate ⇌ ADP + L-Glutamyl 5-phosphate  (cytosol)
   Genes: mfj:MFLOJ_52410

16. Glutamate-5-Semialdehyde Dehydrogenase, Glyoxysome (rxn34567_c), EC 1.2.1.41
   L-Glutamyl 5-phosphate + NADPH + H+ → L-Glutamate5-semialdehyde + NADP + Phosphate  (cytosol)
   Genes: mfj:MFLOJ_52750

17. Ornithine Decarboxylase (rxn31977_c), EC 4.1.1.17
   Ornithine + H+ → CO2 + Putrescine  (cytosol)
   Genes: mfj:MFLOJ_36390 or mcb:Mycch_4255

18. putrescine:pyruvate aminotransferase (rxn14077_c), EC 2.6.1.-, 2.6.1.113, 2.6.1.29
   Putrescine + Pyruvate ⇌ L-Alanine + 4-Aminobutanal  (cytosol)
   Genes: rca:Rcas_1032

19. 4-Aminobutyraldehyde:NAD+ oxidoreductase (rxn33132_c), EC 1.2.1.3
   4-Aminobutanal + H2O + NADP ⇌ GABA + NADPH + 2 H+  (cytosol)
   Genes: mfj:MFLOJ_22450 or mmm:W7S_05780 or psea:WY02_17810 or mia:OCU_17300 or mfj:MFLOJ_56690 or mchi:AN480_05245 or mfj:MFLOJ_56710 or mft:XA26_02710 or mfj:MFLOJ_43680 or sld:T261_0279 or mfj:MFLOJ_32720 or mfj:MFLOJ_32170 or mav:MAV_2564 or myv:G155_01255 or bxe:Bxe_A0172 or mfj:MFLOJ_55470 or mav:MAV_2647 or mfj:MFLOJ_48630 or mfj:MFLOJ_41840 or mfj:MFLOJ_30930 or mfj:MFLOJ_04780

20. 1-pyrroline dehydrogenase (rxn30209_c), EC 1.2.1.-, 1.2.1.19, 1.2.1.3
   H2O + NAD + 4-Aminobutanal ⇌ NADH + 2 H+ + GABA  (cytosol)
   Genes: mfj:MFLOJ_22450 or mmm:W7S_05780 or psea:WY02_17810 or mia:OCU_17300 or mfj:MFLOJ_56690 or mchi:AN480_05245 or mfj:MFLOJ_56710 or mft:XA26_02710 or mfj:MFLOJ_43680 or sld:T261_0279 or mfj:MFLOJ_32720 or mfj:MFLOJ_32170 or mav:MAV_2564 or myv:G155_01255 or bxe:Bxe_A0172 or mfj:MFLOJ_55470 or mav:MAV_2647 or mfj:MFLOJ_48630 or mfj:MFLOJ_41840 or mfj:MFLOJ_30930 or mfj:MFLOJ_04780

21. Acetyl-Coa:Putrescine N-Acetyltransferase (rxn00855_c), EC 2.3.1.57
   Acetyl-CoA + Putrescine → N-Acetylputrescine + CoA + H+  (cytosol)
   Genes: mfla:GO485_10715

22. N-Acetylputrescine:oxygen (rxn31997_c), EC 1.4.3.4
   N-Acetylputrescine + H2O + O2 → NH3 + H2O2 + N4-Acetylaminobutanal  (cytosol)
   Genes: mfj:MFLOJ_20310 or mfj:MFLOJ_41610 or mfj:MFLOJ_47730

23. N4-Acetylaminobutanal:NAD+ oxidoreductase (rxn33696_c), EC 1.2.1.3
   N4-Acetylaminobutanal + H2O + NAD ⇌ 4-Acetamidobutanoate + NADH + 2 H+  (cytosol)
   Genes: mfj:MFLOJ_22450 or mmm:W7S_05780 or psea:WY02_17810 or mia:OCU_17300 or mfj:MFLOJ_56690 or mchi:AN480_05245 or mfj:MFLOJ_56710 or mft:XA26_02710 or mfj:MFLOJ_43680 or sld:T261_0279 or mfj:MFLOJ_32720 or mfj:MFLOJ_32170 or mav:MAV_2564 or myv:G155_01255 or bxe:Bxe_A0172 or mfj:MFLOJ_55470 or mav:MAV_2647 or mfj:MFLOJ_48630 or mfj:MFLOJ_41840 or mfj:MFLOJ_30930 or mfj:MFLOJ_04780

24. Putrescine:oxygen oxidoreductase (deaminating) (rxn20638_c), EC 1.4.3.10, 1.4.3.22
   H2O + O2 + Putrescine → NH3 + H2O2 + 4-Aminobutanal  (cytosol)
   Genes: mshg:MSG_02043

25. L-Ornithine Ammonia-Lyase (Cyclizing; L-Proline-Forming) (rxn00471_c), EC 4.3.1.12
   Ornithine → L-Proline + NH3  (cytosol)
   Genes: car:cauri_1343

26. 1-pyrroline-5-carboxylate reductase (rxn38909_c), EC 1.5.1.2
   L-Proline + NADP ⇌ 1-Pyrroline-5-carboxylate + NADPH + 2 H+  (cytosol)
   Genes: mfj:MFLOJ_27550

27. 1-pyrroline-5-carboxylate reductase (rxn38910_c), EC 1.5.1.2
   NAD + L-Proline ⇌ NADH + 2 H+ + 1-Pyrroline-5-carboxylate  (cytosol)
   Genes: mfj:MFLOJ_27550

28. Proline Racemase (rxn00933_c), EC 5.1.1.4
   L-Proline → D-Proline  (cytosol)
   Genes: hdi:HDIA_0807

29. Carbamoyl-phosphate:L-ornithine carbamoyltransferase (rxn28051_c), EC 2.1.3.3
   Ornithine + Carbamoylphosphate → Phosphate + H+ + Citrulline  (cytosol)
   Genes: mshg:MSG_02329

30. HPROa (rxn30397_c), EC 1.5.1.2
   trans-4-Hydroxy-L-proline + NAD ⇌ 3-Hydroxy-L-1-pyrroline-5-carboxylate + NADH + 2 H+  (cytosol)
   Genes: mfj:MFLOJ_27550

31. L-hydroxyproline dehydrogenase (NADP) (rxn30398_c), EC 1.5.1.2
   NADP + trans-4-Hydroxy-L-proline ⇌ NADPH + 2 H+ + 3-Hydroxy-L-1-pyrroline-5-carboxylate  (cytosol)
   Genes: mfj:MFLOJ_27550

32. AtPAO1 (rxn17248_c), EC 1.5.3.16, 1.5.3.17
   Spermine + H2O + O2 → H2O2 + Spermidine + 3-Aminopropanal  (cytosol)
   Genes: mshg:MSG_01342

33. Polyamine:Oxygen Oxidoreductase (3-Aminopropanal Or 3-Acetamidopropanal-Forming) (rxn22384_c), EC 1.5.3.17
   H2O + O2 + Spermidine → H2O2 + Putrescine + 3-Aminopropanal  (cytosol)
   Genes: mshg:MSG_01342

34. L-erythro-4-Hydroxyglutamate:NAD+ oxidoreductase (rxn03424_c), EC 1.5.1.12, 1.5.99.8
   4-Hydroxy-L-glutamate + NADH + 2 H+ ⇌ L-4-Hydroxyglutamatesemialdehyde + H2O + NAD  (cytosol)
   Genes: slw:BRW62_04035 or mfj:MFLOJ_48530

35. ARGDC (rxn35371_c), EC 4.1.1.19
   L-Arginine + H+ ⇌ Agmatine + CO2  (cytosol)
   Genes: mfj:MFLOJ_12370

36. cis-4-Hydroxy-D-proline:oxygen oxidoreductase (deaminating) (rxn02946_c), EC 1.4.3.3
   cis-4-Hydroxy-D-proline + O2 → H2O2 + H+ + 1-Pyrroline-4-hydroxy-2-carboxylate  (cytosol)
   Genes: mfj:MFLOJ_05330

37. Creatinine amidohydrolase (rxn01374_c), EC 3.5.2.10
   Creatinine + H2O ⇌ Creatine  (cytosol)
   Genes: mfj:MFLOJ_25780

38. ARGININE-DEIMINASE-RXN (rxn33448_c), EC 3.5.3.6
   H2O + L-Arginine → NH3 + Citrulline  (cytosol)
   Genes: mfj:MFLOJ_46310

Genes: lagg:B0E33_10030, mfj:MFLOJ_49270, mvq:MYVA_1393, mfj:MFLOJ_53670, mfj:MFLOJ_04090, mfj:MFLOJ_16190, kbs:EPA93_43780, mfj:MFLOJ_22450, mmm:W7S_05780, psea:WY02_17810, mia:OCU_17300, mfj:MFLOJ_56690, mchi:AN480_05245, mfj:MFLOJ_56710, mft:XA26_02710, mfj:MFLOJ_43680, sld:T261_0279, mfj:MFLOJ_32720, mfj:MFLOJ_32170, mav:MAV_2564, myv:G155_01255, bxe:Bxe_A0172, mfj:MFLOJ_55470, mav:MAV_2647, mfj:MFLOJ_48630, mfj:MFLOJ_41840, mfj:MFLOJ_30930, mfj:MFLOJ_04780, mfj:MFLOJ_31500, mfj:MFLOJ_58430, mfj:MFLOJ_03040, mfj:MFLOJ_02940, mfj:MFLOJ_45090, mfj:MFLOJ_38280, mit:OCO_24550, mfj:MFLOJ_58450, mnv:MNVI_14290, myo:OEM_16150, mdu:MDUV_00200, mfj:MFLOJ_46000, mfj:MFLOJ_38680, mfj:MFLOJ_31970, mav:MAV_2461, mfj:MFLOJ_00280, acp:A2cp1_1084, kal:KALB_932, phw:G7075_01715, mfj:MFLOJ_09270, mfj:MFLOJ_28490, mfj:MFLOJ_14570, sfa:Sfla_2548, rca:Rcas_1032, mfj:MFLOJ_09260, acb:A1S_1269, mfj:MFLOJ_05010, mfj:MFLOJ_20310, mfj:MFLOJ_41610, mfj:MFLOJ_47730, mfj:MFLOJ_09250, mfj:MFLOJ_27550, mshg:MSG_01342, mfj:MFLOJ_52750, slw:BRW62_04035, mfj:MFLOJ_48530, mfj:MFLOJ_54210, gom:D7316_01594, mfj:MFLOJ_36390, mcb:Mycch_4255, mfj:MFLOJ_12370, mfj:MFLOJ_05330, car:cauri_1343, hdi:HDIA_0807, mfj:MFLOJ_25780, mshg:MSG_02329, mfla:GO485_10715, dge:Dgeo_1627, mshg:MSG_02043, mfj:MFLOJ_46310, mfj:MFLOJ_52410, mfj:MFLOJ_09280